Methionine Metabolism in an organism or community that the file does not name
Subsystem of GintestinalisAssemblageADH (maureencarey/paradigm), a genome-scale metabolic model of an organism or community that the file does not name. It holds 5 reactions and 6 genes.
The model file names no subsystems; reactions are grouped by the subsystem or pathway that their identifiers have in BiGG, VMH, KEGG or MetaCyc, so a group may be only a fragment of its pathway.

reaction | equation | compartment | EC | gene rule | PMID
L-methionine-R-sulfoxide reductase | L-methionine-R-sulfoxide + Reduced thioredoxin → H2O + L-Methionine + Oxidized thioredoxin | cytoplasm | 1.8.4.13, 1.8.4.11, 1.8.4.14 | DHA2_151003-t26_1-p1 or DHA2_152779-t26_1-p1 | -
Methionine adenosyltransferase | ATP + H2O + L-Methionine → S-Adenosyl-L-methionine + Phosphate + Diphosphate | cytoplasm | 2.5.1.6 | DHA2_5659-t26_1-p1 | -
Diphthine synthase | S-Adenosyl-L-methionine + 2 3 Carboxy 3 aminopropyl L histidine → S-Adenosyl-L-homocysteine + 2 3 Carboxy 3 methylammonio propyl L histidine + H+ | cytoplasm | 2.1.1.98 | DHA2_28666-t26_1-p1 | -
S-adenosylhomocysteine nucleosidase | S-Adenosyl-L-homocysteine + H2O → Adenine + S-Ribosyl-L-homocysteine | cytoplasm | 3.2.2.9 | DHA2_151989-t26_1-p1 or DHA2_4059-t26_1-p1 | -
L-methionine-S-oxide reductase | L-Methionine Sulfoxide + Reduced thioredoxin → H2O + L-Methionine + Oxidized thioredoxin | cytoplasm | 1.8.4.13, 1.8.4.11, 1.8.4.14 | DHA2_152779-t26_1-p1 | -

Genes: DHA2_5659-t26_1-p1, DHA2_151003-t26_1-p1, DHA2_152779-t26_1-p1, DHA2_28666-t26_1-p1, DHA2_151989-t26_1-p1, DHA2_4059-t26_1-p1